One subsystem of GCA_000024265.1 (dienerlab/2026_strain_course), a genome-scale metabolic model of an organism or community that the file does not name: 5 reactions and 2 genes.

1. L-Threonine:NAD+ oxidoreductase, EC 1.1.1.103
   NAD + L-Threonine -> H+ + NADH + L-2-Amino-acetoacetate  (cytosol)
   Genes: CP001726_1_2472

2. Tyramine:oxygen oxidoreductase(deaminating)(flavin-containing), EC 1.4.3.4
   H2O + O2 + Tyramine -> H2O2 + NH3 + 4-Hydroxyphenylacetaldehyde  (cytosol)
   Genes: CP001726_1_1723

3. Aminoacetone:oxygen oxidoreductase(deaminating)(flavin-containing), EC 1.4.3.4
   H2O + O2 + Aminoacetone -> H2O2 + NH3 + 2-Oxopropanal  (cytosol)
   Genes: CP001726_1_1723

4. Phenethylamine:oxygen oxidoreductase (deaminating), EC 1.4.3.4
   H2O + O2 + Phenethylamine -> H2O2 + NH3 + alpha-Tolualdehyde  (cytosol)
   Genes: CP001726_1_1723

5. 4-(2-Aminoethyl)-1,2-benzenediol:oxygen oxidoreductase(deaminating)(flavin-containing), EC 1.4.3.4
   H2O + O2 + Dopamine -> H2O2 + NH3 + Protocatechuatealdehyde  (cytosol)
   Genes: CP001726_1_1723

Subsystem: L-threonine degradation III (to methylglyoxal)